Metabolic pathways - Pseudonocardia sp. EC080610-09 (part 6 of 10)
KEGG pathway pseq01100
Organism: Pseudonocardia sp. EC080610-09 (Prokaryotes > Bacteria > Actinomycetota > Pseudonocardia)
Genes are placed on KEGG's reference pathway by orthology. The organism may not use every step.

[Catechol ortho-cleavage, catechol => 3-oxoadipate (module M00568, partly present)]
Step 1: Catechol <=> cis,cis-Muconate. Catechol + Oxygen <=> cis,cis-Muconate (R00817, EC 1.13.11.1). Catalysed by catechol 1,2-dioxygenase: AD006_20740.
Step 2: cis,cis-Muconate <=> (S)-5-Oxo-2,5-dihydrofuran-2-acetate. Reaction R06989. No gene is listed for this step.
Step 3: (S)-5-Oxo-2,5-dihydrofuran-2-acetate <=> 2-Oxo-2,3-dihydrofuran-5-acetate (R06990, EC 5.3.3.4). Catalysed by muconolactone D-isomerase: AD006_20745.
Step 4: 2-Oxo-2,3-dihydrofuran-5-acetate <=> 3-Oxoadipate. 2-Oxo-2,3-dihydrofuran-5-acetate + H2O <=> 3-Oxoadipate (R02991, EC 3.1.1.24). Catalysed by 3-oxoadipate enol-lactonase: AD006_04390, AD006_32065.

[dTDP-L-megosamine biosynthesis (module M00800, partly present)]
Step 1: dTDP-4-oxo-6-deoxy-D-glucose <=> dTDP-3,4-dioxo-2,6-dideoxy-D-glucose. dTDP-4-oxo-6-deoxy-D-glucose <=> dTDP-3,4-dioxo-2,6-dideoxy-D-glucose + H2O (R05518, EC 4.2.1.159). Catalysed by dTDP-4-dehydro-6-deoxy-alpha-D-glucopyranose 2,3-dehydratase: AD006_29960.
Step 2: dTDP-3,4-dioxo-2,6-dideoxy-D-glucose <=> dTDP-3-amino-2,3,6-trideoxy-4-keto-D-glucose. dTDP-3,4-dioxo-2,6-dideoxy-D-glucose + L-Glutamate <=> dTDP-3-amino-2,3,6-trideoxy-4-keto-D-glucose + 2-Oxoglutarate (R06631, EC 2.6.1.-). Catalysed by dTDP-3-amino-2,3,6-trideoxy-4-keto-D-glucose/dTDP-3-amino-3,4,6-trideoxy-alpha-D-glucose/dTDP-2,6-dideoxy-D-kanosamine transaminase: AD006_30040.
Step 3: dTDP-3-amino-2,3,6-trideoxy-4-keto-D-glucose <=> dTDP-3-N,N-dimethylamino-2,3,6-trideoxy-4-keto-D-glucose. Reaction R11045. No gene is listed for this step.
Step 4: dTDP-3-N,N-dimethylamino-2,3,6-trideoxy-4-keto-D-glucose <=> dTDP-3-N,N-dimethylamino-4-oxo-2,3,6-trideoxy-L-allose (R11046, EC 5.1.3.-). Catalysed by 5-epimerase: AD006_30045.
Step 5: dTDP-3-N,N-dimethylamino-4-oxo-2,3,6-trideoxy-L-allose <=> dTDP-L-megosamine. Reaction R11047. No gene is listed for this step.

[Guanine ribonucleotide degradation, GMP => Urate (module M00959, partly present)]
Step 1: GMP <=> Guanosine. GMP + H2O <=> Guanosine + Orthophosphate (R01227, EC 3.1.3.5). Catalysed by 5'-nucleotidase: AD006_27650; 5'-nucleotidase: AD006_12145; 5'/3'-nucleotidase: AD006_07045.
Step 2: Guanosine <=> Guanine. Guanosine + Orthophosphate <=> Guanine + alpha-D-Ribose 1-phosphate (R02147, EC 2.4.2.1). Catalysed by purine-nucleoside phosphorylase: AD006_10060; purine-nucleoside/S-methyl-5'-thioadenosine phosphorylase / adenosine deaminase: AD006_23180.
Step 3: Guanine <=> Xanthine. Reaction R01676. No gene is listed for this step.
Step 4: Xanthine <=> Urate. Reaction R02103 (AD006_17440, AD006_17445), as in step 7 of module M00958.

[Glycogen degradation, glycogen => glucose-6P (module M00855, partly present)]
Step 1: Starch <=> D-Glucose 1-phosphate. Starch + Orthophosphate <=> Amylose + D-Glucose 1-phosphate (R02111, EC 2.4.1.1). Catalysed by glycogen phosphorylase: AD006_11225; 4-alpha-glucanotransferase: AD006_03040.
Step 2: D-Glucose 1-phosphate <=> D-Glucose 6-phosphate (R08639, EC 5.4.2.2). Catalysed by phosphoglucomutase: AD006_20305.

[Zeaxanthin biosynthesis, lycopene => beta-carotene => zeaxanthin (module M01045, partly present)]
Step 1: Lycopene <=> gamma-Carotene (R05341, EC 5.5.1.19). Catalysed by lycopene beta-cyclase: AD006_17135.
Step 2: gamma-Carotene <=> beta-Carotene (R03824, EC 5.5.1.19). Catalysed by lycopene beta-cyclase: AD006_17135.
Step 3: beta-Carotene => beta-Cryptoxanthin. Reaction R07558. No gene is listed for this step.
Step 4: beta-Cryptoxanthin => Zeaxanthin. Reaction R07559. No gene is listed for this step.

[Further reactions]
- Acetoacetyl-[acp] <=> (3R)-3-Hydroxybutanoyl-[acyl-carrier protein]. (3R)-3-Hydroxybutanoyl-[acyl-carrier protein] + NADP+ <=> Acetoacetyl-[acp] + NADPH + H+ (R04533, EC 1.1.1.100). Catalysed by 3-oxoacyl-[acyl-carrier protein] reductase: AD006_04495, fabG (AD006_06855), AD006_15150, AD006_15665, AD006_17960, AD006_19625, AD006_20245, AD006_24705, AD006_28195, AD006_29150, AD006_31660, AD006_31975.
- Butyryl-[acp] + Malonyl-[acyl-carrier protein] <=> 3-Oxohexanoyl-[acp]. Butyryl-[acp] + Malonyl-[acyl-carrier protein] <=> 3-Oxohexanoyl-[acp] + CO2 + Acyl-carrier protein (R04952, EC 2.3.1.179). Catalysed by 3-oxoacyl-[acyl-carrier-protein] synthase II: AD006_25390.
- 3-Oxohexanoyl-[acp] <=> (3R)-3-Hydroxyhexanoyl-[acyl-carrier protein]. (3R)-3-Hydroxyhexanoyl-[acyl-carrier protein] + NADP+ <=> 3-Oxohexanoyl-[acp] + NADPH + H+ (R04953, EC 1.1.1.100). Catalysed by 3-oxoacyl-[acyl-carrier protein] reductase: AD006_04495, fabG, AD006_15150, AD006_15665, AD006_17960, AD006_19625, AD006_20245, AD006_24705, AD006_28195, AD006_29150, AD006_31660, AD006_31975.
- Hexanoyl-[acp] + Malonyl-[acyl-carrier protein] <=> 3-Oxooctanoyl-[acp]. Hexanoyl-[acp] + Malonyl-[acyl-carrier protein] <=> 3-Oxooctanoyl-[acp] + CO2 + Acyl-carrier protein (R04957, EC 2.3.1.179). Catalysed by 3-oxoacyl-[acyl-carrier-protein] synthase II: AD006_25390.
- 3-Oxooctanoyl-[acp] <=> (3R)-3-Hydroxyoctanoyl-[acyl-carrier protein]. (3R)-3-Hydroxyoctanoyl-[acyl-carrier protein] + NADP+ <=> 3-Oxooctanoyl-[acp] + NADPH + H+ (R04536, EC 1.1.1.100). Catalysed by 3-oxoacyl-[acyl-carrier protein] reductase: AD006_04495, fabG, AD006_15150, AD006_15665, AD006_17960, AD006_19625, AD006_20245, AD006_24705, AD006_28195, AD006_29150, AD006_31660, AD006_31975.
- Octanoyl-[acp] + Malonyl-[acyl-carrier protein] <=> 3-Oxodecanoyl-[acp]. Octanoyl-[acp] + Malonyl-[acyl-carrier protein] <=> 3-Oxodecanoyl-[acp] + CO2 + Acyl-carrier protein (R04960, EC 2.3.1.179). Catalysed by 3-oxoacyl-[acyl-carrier-protein] synthase II: AD006_25390.
- 3-Oxodecanoyl-[acp] <=> (3R)-3-Hydroxydecanoyl-[acyl-carrier protein]. (3R)-3-Hydroxydecanoyl-[acyl-carrier protein] + NADP+ <=> 3-Oxodecanoyl-[acp] + NADPH (R04534, EC 1.1.1.100). Catalysed by 3-oxoacyl-[acyl-carrier protein] reductase: AD006_04495, fabG, AD006_15150, AD006_15665, AD006_17960, AD006_19625, AD006_20245, AD006_24705, AD006_28195, AD006_29150, AD006_31660, AD006_31975.
- Decanoyl-[acp] + Malonyl-[acyl-carrier protein] <=> 3-Oxododecanoyl-[acp]. Decanoyl-[acp] + Malonyl-[acyl-carrier protein] <=> 3-Oxododecanoyl-[acp] + CO2 + Acyl-carrier protein (R04963, EC 2.3.1.179). Catalysed by 3-oxoacyl-[acyl-carrier-protein] synthase II: AD006_25390.
- 3-Oxododecanoyl-[acp] <=> (3R)-3-Hydroxydodecanoyl-[acyl-carrier protein]. (3R)-3-Hydroxydodecanoyl-[acyl-carrier protein] + NADP+ <=> 3-Oxododecanoyl-[acp] + NADPH + H+ (R04964, EC 1.1.1.100). Catalysed by 3-oxoacyl-[acyl-carrier protein] reductase: AD006_04495, fabG, AD006_15150, AD006_15665, AD006_17960, AD006_19625, AD006_20245, AD006_24705, AD006_28195, AD006_29150, AD006_31660, AD006_31975.
- Dodecanoyl-[acyl-carrier protein] + Malonyl-[acyl-carrier protein] <=> 3-Oxotetradecanoyl-[acp]. Dodecanoyl-[acyl-carrier protein] + Malonyl-[acyl-carrier protein] <=> 3-Oxotetradecanoyl-[acp] + CO2 + Acyl-carrier protein (R04726, EC 2.3.1.179). Catalysed by 3-oxoacyl-[acyl-carrier-protein] synthase II: AD006_25390.
- 3-Oxotetradecanoyl-[acp] <=> (3R)-3-Hydroxytetradecanoyl-[acyl-carrier protein]. (3R)-3-Hydroxytetradecanoyl-[acyl-carrier protein] + NADP+ <=> 3-Oxotetradecanoyl-[acp] + NADPH + H+ (R04566, EC 1.1.1.100). Catalysed by 3-oxoacyl-[acyl-carrier protein] reductase: AD006_04495, fabG, AD006_15150, AD006_15665, AD006_17960, AD006_19625, AD006_20245, AD006_24705, AD006_28195, AD006_29150, AD006_31660, AD006_31975.
- Tetradecanoyl-[acp] + Malonyl-[acyl-carrier protein] <=> 3-Oxohexadecanoyl-[acp]. Tetradecanoyl-[acp] + Malonyl-[acyl-carrier protein] <=> 3-Oxohexadecanoyl-[acp] + CO2 + Acyl-carrier protein (R04968, EC 2.3.1.179). Catalysed by 3-oxoacyl-[acyl-carrier-protein] synthase II: AD006_25390.
- 3-Oxohexadecanoyl-[acp] <=> (3R)-3-Hydroxypalmitoyl-[acyl-carrier protein]. (3R)-3-Hydroxypalmitoyl-[acyl-carrier protein] + NADP+ <=> 3-Oxohexadecanoyl-[acp] + NADPH + H+ (R04543, EC 1.1.1.100). Catalysed by 3-oxoacyl-[acyl-carrier protein] reductase: AD006_04495, fabG, AD006_15150, AD006_15665, AD006_17960, AD006_19625, AD006_20245, AD006_24705, AD006_28195, AD006_29150, AD006_31660, AD006_31975.
- 3-Oxopropanoate <=> 3-Hydroxypropanoate. 3-Hydroxypropanoate + NADP+ <=> 3-Oxopropanoate + NADPH + H+ (R09289, EC 1.1.1.-). Catalysed by 3-hydroxypropanoate dehydrogenase: AD006_20380.
- 3-Hydroxypropionyl-CoA <=> Propenoyl-CoA. 3-Hydroxypropionyl-CoA <=> Propenoyl-CoA + H2O (R03045, EC 4.2.1.116, 4.2.1.17). Catalysed by enoyl-CoA hydratase: AD006_08995, AD006_11245, AD006_20125; 3-hydroxyacyl-CoA dehydrogenase / enoyl-CoA hydratase / 3-hydroxybutyryl-CoA epimerase: AD006_02565, AD006_31835; 3-hydroxypropionyl-coenzyme A dehydratase: AD006_31800.
- 2-Methylfumaryl-CoA <=> 3-Methylfumaryl-CoA (R09283, EC 5.4.1.3). Catalysed by 2-methylfumaryl-CoA isomerase: AD006_17750, AD006_31860.
- 3-Methylfumaryl-CoA <=> (3S)-Citramalyl-CoA. 3-Methylfumaryl-CoA + H2O <=> (3S)-Citramalyl-CoA (R09282, EC 4.2.1.153). Catalysed by 3-methylfumaryl-CoA hydratase: AD006_28125.
- (3S)-Citramalyl-CoA <=> Acetyl-CoA + Pyruvate (R00237, EC 4.1.3.25). Catalysed by (S)-citramalyl-CoA lyase: AD006_12550.
- Long-chain trans-2-enoyl-[acyl-carrier protein] => Long-chain acyl-[acyl-carrier protein]. Long-chain acyl-[acyl-carrier protein] + NAD+ <=> Long-chain trans-2-enoyl-[acyl-carrier protein] + NADH + H+ (R13261, EC 1.3.1.118). Catalysed by meromycolic acid enoyl-[acyl-carrier protein] reductase: AD006_18375.
- Very-long-chain trans-2-enoyl-[acyl-carrier protein] => Very-long-chain acyl-[acyl-carrier protein]. Very-long-chain acyl-[acyl-carrier protein] + NAD+ <=> Very-long-chain trans-2-enoyl-[acyl-carrier protein] + NADH + H+ (R13265, EC 1.3.1.118). Catalysed by meromycolic acid enoyl-[acyl-carrier protein] reductase: AD006_18375.
- Ultra-long-chain mono-unsaturated trans-2-enoyl-[acyl-carrier protein] <=> Ultra-long-chain mono-unsaturated acyl-[acyl-carrier protein]. Ultra-long-chain mono-unsaturated acyl-[acyl-carrier protein] + NAD+ <=> Ultra-long-chain mono-unsaturated trans-2-enoyl-[acyl-carrier protein] + NADH + H+ (R13269, EC 1.3.1.118). Catalysed by meromycolic acid enoyl-[acyl-carrier protein] reductase: AD006_18375.
- Ultra-long-chain di-unsaturated trans-2-enoyl-[acyl-carrier protein] <=> Ultra-long-chain di-unsaturated acyl-[acyl-carrier protein]. Ultra-long-chain di-unsaturated acyl-[acyl-carrier protein] + NAD+ <=> Ultra-long-chain di-unsaturated trans-2-enoyl-[acyl-carrier protein] + NADH + H+ (R13273, EC 1.3.1.118). Catalysed by meromycolic acid enoyl-[acyl-carrier protein] reductase: AD006_18375.
- 2-Hydroxymuconate semialdehyde <=> 2-Hydroxy-2,4-pentadienoate. 2-Hydroxy-2,4-pentadienoate + Formate <=> 2-Hydroxymuconate semialdehyde + H2O (R02604, EC 3.7.1.9). Catalysed by 2-hydroxymuconate-semialdehyde hydrolase: AD006_20630.
- 2-Hydroxy-5-methyl-cis,cis-muconic semialdehyde <=> 2-Hydroxy-cis-hex-2,4-dienoate. 2-Hydroxy-5-methyl-cis,cis-muconic semialdehyde + H2O <=> Formate + 2-Hydroxy-cis-hex-2,4-dienoate (R05865, EC 3.7.1.9). Catalysed by 2-hydroxymuconate-semialdehyde hydrolase: AD006_20630.
- 3-Oxo-OPC8-CoA <=> OPC6-CoA. OPC6-CoA + Acetyl-CoA <=> CoA + 3-Oxo-OPC8-CoA (R07891, EC 2.3.1.16). Catalysed by acetyl-CoA acyltransferase: AD006_15935, AD006_27340, AD006_28160, AD006_31680.
- 3-Oxo-OPC6-CoA <=> OPC4-CoA. OPC4-CoA + Acetyl-CoA <=> CoA + 3-Oxo-OPC6-CoA (R07895, EC 2.3.1.16). Catalysed by acetyl-CoA acyltransferase: AD006_15935, AD006_27340, AD006_28160, AD006_31680.
- 3-Oxo-OPC4-CoA <=> (+)-7-Isojasmonic acid CoA. (+)-7-Isojasmonic acid CoA + Acetyl-CoA <=> CoA + 3-Oxo-OPC4-CoA (R07899, EC 2.3.1.16). Catalysed by acetyl-CoA acyltransferase: AD006_15935, AD006_27340, AD006_28160, AD006_31680.
- 2-Oxoglutarate <=> L-Glutamate. L-Glutamate + NADP+ + H2O <=> 2-Oxoglutarate + Ammonia + NADPH + H+ (R00248, EC 1.4.1.13, 1.4.1.3, 1.4.1.4). Catalysed by glutamate dehydrogenase (NAD(P)+): AD006_14410; glutamate dehydrogenase (NADP+): AD006_29530; glutamate synthase (NADPH) large chain: AD006_12405, AD006_13050; glutamate synthase (NADPH) small chain: gltD (AD006_13045).
- S-Adenosylmethioninamine <=> 5'-Methylthioadenosine. S-Adenosylmethioninamine + Putrescine <=> 5'-Methylthioadenosine + Spermidine (R01920, EC 2.5.1.16). Catalysed by spermidine synthase: AD006_18520.
- 5'-Methylthioadenosine <=> S-Methyl-5-thio-D-ribose 1-phosphate. 5'-Methylthioadenosine + Orthophosphate <=> Adenine + S-Methyl-5-thio-D-ribose 1-phosphate (R01402, EC 2.4.2.28). Catalysed by purine-nucleoside/S-methyl-5'-thioadenosine phosphorylase / adenosine deaminase: AD006_23180.
- S-Methyl-5-thio-D-ribose 1-phosphate <=> S-Methyl-5-thio-D-ribulose 1-phosphate (R04420, EC 5.3.1.23). Catalysed by methylthioribose-1-phosphate isomerase: AD006_20645.
- Cobalt-sirohydrochlorin <=> Cobalt-factor III. Cobalt-sirohydrochlorin + S-Adenosyl-L-methionine <=> Cobalt-factor III + S-Adenosyl-L-homocysteine (R05808, EC 2.1.1.151). Catalysed by precorrin-2 C20-methyltransferase / precorrin-3B C17-methyltransferase: AD006_22135.
- Cobalt-precorrin 4 <=> Cobalt-precorrin 5A. Cobalt-precorrin 4 + S-Adenosyl-L-methionine <=> Cobalt-precorrin 5A + S-Adenosyl-L-homocysteine (R05810, EC 2.1.1.271). Catalysed by precorrin-4/cobalt-precorrin-4 C11-methyltransferase: AD006_20455.
- Cobalt-precorrin 5A <=> Cobalt-precorrin 5B. Cobalt-precorrin 5A + H2O <=> Cobalt-precorrin 5B + Acetaldehyde (R07772, EC 3.7.1.12). Catalysed by cobalt-precorrin 5A hydrolase: AD006_14685.
- Cobalt-precorrin 6 <=> Cobalt-dihydro-precorrin 6. Cobalt-precorrin 6 + NADH + H+ <=> Cobalt-dihydro-precorrin 6 + NAD+ (R05812, EC 1.3.1.106). Catalysed by precorrin-6A/cobalt-precorrin-6A reductase: AD006_22175.
- Cobalt-dihydro-precorrin 6 <=> Cobalt-precorrin 7. Cobalt-dihydro-precorrin 6 + S-Adenosyl-L-methionine <=> Cobalt-precorrin 7 + S-Adenosyl-L-homocysteine + CO2 (R07774, EC 2.1.1.196). Catalysed by precorrin-6B C5,15-methyltransferase / cobalt-precorrin-6B C5,C15-methyltransferase: AD006_20460.
- Cobalt-precorrin 7 <=> Cobalt-precorrin 8. Cobalt-precorrin 7 + S-Adenosyl-L-methionine <=> Cobalt-precorrin 8 + S-Adenosyl-L-homocysteine (R07775, EC 2.1.1.289). Catalysed by precorrin-6B C5,15-methyltransferase / cobalt-precorrin-6B C5,C15-methyltransferase: AD006_20460.
- Cobalt-precorrin 8 <=> Cobyrinate (R05814, EC 5.4.99.60). Catalysed by precorrin-8X/cobalt-precorrin-8 methylmutase: cobH.
- Cobyrinate <=> Cob(II)yrinate a,c diamide. Cobyrinate + 2 L-Glutamine + 2 ATP + 2 H2O <=> Cob(II)yrinate a,c diamide + 2 L-Glutamate + 2 ADP + 2 Orthophosphate (R05815, EC 6.3.5.11). Catalysed by cobyrinic acid a,c-diamide synthase: AD006_14680.
- (5S,6S)-6-Amino-5-hydroxycyclohexa-1,3-diene-1-carboxylate <=> (1R,6S)-6-Amino-5-oxocyclohex-2-ene-1-carboxylate (R09707, EC 5.3.3.17). Catalysed by trans-2,3-dihydro-3-hydroxyanthranilate isomerase: AD006_00985.
- 5-Methylphenazine-1-carboxylate <=> Pyocyanine. 5-Methylphenazine-1-carboxylate + NADH + Oxygen <=> Pyocyanine + NAD+ + CO2 + H2O (R11346, EC 1.14.13.218). Catalysed by 5-methylphenazine-1-carboxylate 1-monooxygenase: AD006_00910.
- Dolichyl phosphate D-mannose + [Protein]-L-serine <=> (Man)1 (Ser/Thr)1. Dolichyl phosphate D-mannose + [Protein]-L-serine <=> Dolichyl phosphate + G13027 (R07620, EC 2.4.1.109). Catalysed by dolichyl-phosphate-mannose-protein mannosyltransferase: AD006_02030.
- L-2-Aminoadipate <=> 2-Oxoadipate. L-2-Aminoadipate + 2-Oxoglutarate <=> 2-Oxoadipate + L-Glutamate (R01939, EC 2.6.1.39). Catalysed by 2-aminoadipate transaminase: AD006_05605.
- D-Glycerate <=> 2-Phospho-D-glycerate. D-Glycerate + ATP <=> 2-Phospho-D-glycerate + ADP (R08572, EC 2.7.1.165). Catalysed by glycerate 2-kinase: AD006_14955, AD006_17345.
- Malonyl-[acp] methyl ester <=> 3-Ketoglutaryl-[acp] methyl ester. Malonyl-[acp] methyl ester + Malonyl-[acyl-carrier protein] <=> 3-Ketoglutaryl-[acp] methyl ester + CO2 + Acyl-carrier protein (R10115, EC 2.3.1.179). Catalysed by 3-oxoacyl-[acyl-carrier-protein] synthase II: AD006_25390.
- 3-Ketoglutaryl-[acp] methyl ester <=> 3-Hydroxyglutaryl-[acp] methyl ester. 3-Ketoglutaryl-[acp] methyl ester + NADPH + H+ <=> 3-Hydroxyglutaryl-[acp] methyl ester + NADP+ (R10116, EC 1.1.1.100). Catalysed by 3-oxoacyl-[acyl-carrier protein] reductase: AD006_04495, fabG, AD006_15150, AD006_15665, AD006_17960, AD006_19625, AD006_20245, AD006_24705, AD006_28195, AD006_29150, AD006_31660, AD006_31975.
- Glutaryl-[acp] methyl ester <=> 3-Ketopimeloyl-[acp] methyl ester. Glutaryl-[acp] methyl ester + Malonyl-[acyl-carrier protein] <=> 3-Ketopimeloyl-[acp] methyl ester + CO2 + Acyl-carrier protein (R10119, EC 2.3.1.179). Catalysed by 3-oxoacyl-[acyl-carrier-protein] synthase II: AD006_25390.
- 3-Ketopimeloyl-[acp] methyl ester <=> 3-Hydroxypimeloyl-[acp] methyl ester. 3-Ketopimeloyl-[acp] methyl ester + NADPH + H+ <=> 3-Hydroxypimeloyl-[acp] methyl ester + NADP+ (R10120, EC 1.1.1.100). Catalysed by 3-oxoacyl-[acyl-carrier protein] reductase: AD006_04495, fabG, AD006_15150, AD006_15665, AD006_17960, AD006_19625, AD006_20245, AD006_24705, AD006_28195, AD006_29150, AD006_31660, AD006_31975.
- D-Ribulose 1-phosphate <=> Glycerone phosphate. D-Ribulose 1-phosphate <=> Glycerone phosphate + Glycolaldehyde (R12696, EC 4.1.2.17). Catalysed by L-fuculose-phosphate aldolase: AD006_20650.
- 2-Methoxy-6-all-trans-polyprenyl-1,4-benzoquinol <=> 5-Methoxy-2-methyl-3-(all-trans-polyprenyl)benzene-1,4-diol. S-Adenosyl-L-methionine + 2-Methoxy-6-all-trans-polyprenyl-1,4-benzoquinol <=> S-Adenosyl-L-homocysteine + 5-Methoxy-2-methyl-3-(all-trans-polyprenyl)benzene-1,4-diol (R09737, EC 2.1.1.201). Catalysed by demethylmenaquinone methyltransferase / 2-methoxy-6-polyprenyl-1,4-benzoquinol methylase: AD006_08890.
- UDP-glucose <=> UDP-glucuronate. UDP-glucose + H2O + 2 NAD+ <=> UDP-glucuronate + 2 NADH + 2 H+ (R00286, EC 1.1.1.22). Catalysed by UDPglucose 6-dehydrogenase: AD006_12035.
- Xylitol <=> D-Xylulose. Xylitol + NAD+ <=> D-Xylulose + NADH + H+ (R01896, EC 1.1.1.14). Catalysed by L-iditol 2-dehydrogenase: AD006_02500, AD006_15495.
- D-Xylulose <=> D-Xylulose 5-phosphate. ATP + D-Xylulose <=> ADP + D-Xylulose 5-phosphate (R01639, EC 2.7.1.17). Catalysed by xylulokinase: AD006_13600, AD006_15625, AD006_23540.
- p-Tolualdehyde <=> Toluate. p-Tolualdehyde + NADP+ + H2O <=> Toluate + NADPH + H+ (R05289, EC 1.2.1.28). Catalysed by benzaldehyde dehydrogenase (NAD): AD006_17855.
- 2-Methylbenzaldehyde <=> o-Toluate. 2-Methylbenzaldehyde + NADP+ + H2O <=> o-Toluate + NADPH + H+ (R05663, EC 1.2.1.28). Catalysed by benzaldehyde dehydrogenase (NAD): AD006_17855.
- 3-Methylbenzaldehyde <=> m-Methylbenzoate. 3-Methylbenzaldehyde + NADP+ + H2O <=> m-Methylbenzoate + NADPH + H+ (R05664, EC 1.2.1.28). Catalysed by benzaldehyde dehydrogenase (NAD): AD006_17855.
- 3-Hydroxy-L-kynurenine <=> 3-Hydroxyanthranilate. 3-Hydroxy-L-kynurenine + H2O <=> 3-Hydroxyanthranilate + L-Alanine (R02668, EC 3.7.1.3). Catalysed by kynureninase: AD006_27205.
- 5,10-Methylenetetrahydromethanopterin <=> 5-Methyl-5,6,7,8-tetrahydromethanopterin. 5,10-Methylenetetrahydromethanopterin + Reduced coenzyme F420 <=> 5-Methyl-5,6,7,8-tetrahydromethanopterin + Coenzyme F420 (R04464, EC 1.5.98.2). Catalysed by 5,10-methylenetetrahydromethanopterin reductase: AD006_03695.
- Anthraniloyl-CoA <=> 2-Methylquinolin-4-ol. Anthraniloyl-CoA + 2 Malonyl-CoA <=> 2-Methylquinolin-4-ol + 3 CO2 + 3 CoA (R12049, EC 2.3.1.-). Catalysed by acyl carrier protein: AD006_25385.
- Indoleglycerol phosphate <=> Indole. Indoleglycerol phosphate <=> Indole + D-Glyceraldehyde 3-phosphate (R02340, EC 4.2.1.20). Catalysed by tryptophan synthase alpha chain: AD006_04230; tryptophan synthase beta chain: AD006_04235; tryptophan synthase beta chain: AD006_16975.
- Acetate <=> Acetyl-CoA. ATP + Acetate + CoA <=> AMP + Diphosphate + Acetyl-CoA (R00235, EC 6.2.1.1). Catalysed by acetyl-CoA synthetase: AD006_00380, AD006_03595, AD006_14645, AD006_15455.
- L-Gulonate <=> L-Gulono-1,4-lactone. L-Gulono-1,4-lactone + H2O <=> L-Gulonate (R02933, EC 3.1.1.17). Catalysed by gluconolactonase: AD006_10520, AD006_19385, AD006_29145.
- 5,10-Methylenetetrahydrofolate <=> 5-Methyltetrahydrofolate. 5-Methyltetrahydrofolate + NAD+ <=> 5,10-Methylenetetrahydrofolate + NADH + H+ (R07168, EC 1.5.1.54). Catalysed by methylenetetrahydrofolate reductase (NADH): AD006_23300.
- 2-Oxo-3-hydroxy-4-phosphobutanoate <=> O-Phospho-4-hydroxy-L-threonine. O-Phospho-4-hydroxy-L-threonine + 2-Oxoglutarate <=> 2-Oxo-3-hydroxy-4-phosphobutanoate + L-Glutamate (R05085, EC 2.6.1.52). Catalysed by phosphoserine aminotransferase: AD006_02725.
- Pyridoxine phosphate <=> Pyridoxal phosphate. Pyridoxine phosphate + Oxygen <=> Hydrogen peroxide + Pyridoxal phosphate (R00278, EC 1.4.3.5). Catalysed by pyridoxamine 5'-phosphate oxidase: AD006_02700.
- L-4-Hydroxyphenylglycine + L-Arginine + L-Serine <=> Nocardicin G. 5 ATP + 3 L-4-Hydroxyphenylglycine + L-Arginine + L-Serine + H2O <=> 5 AMP + 5 Diphosphate + Nocardicin G + L-4-Hydroxyphenylglycyl-L-arginine (R10880). Catalysed by MbtH protein: AD006_25220.
- O-Phospho-L-serine <=> N-[(2S)-2-Amino-2-carboxyethyl]-L-glutamate. O-Phospho-L-serine + L-Glutamate <=> N-[(2S)-2-Amino-2-carboxyethyl]-L-glutamate + Orthophosphate (R11705, EC 2.5.1.140). Catalysed by N-(2-amino-2-carboxyethyl)-L-glutamate synthase: AD006_08410, AD006_15910, AD006_29065.
- 2-[(L-Alanin-3-ylcarbamoyl)methyl]-2-hydroxybutanedioate <=> 2-[(2-Aminoethylcarbamoyl)methyl]-2-hydroxybutanedioate. 2-[(L-Alanin-3-ylcarbamoyl)methyl]-2-hydroxybutanedioate <=> 2-[(2-Aminoethylcarbamoyl)methyl]-2-hydroxybutanedioate + CO2 (R12309, EC 4.1.1.117). Catalysed by 2-[(L-alanin-3-ylcarbamoyl)methyl]-2-hydroxybutanedioate decarboxylase: AD006_29035.
- 2-[(2-Aminoethylcarbamoyl)methyl]-2-hydroxybutanedioate <=> 2-[(L-Alanin-3-ylcarbamoyl)methyl]-3-(2-aminoethylcarbamoyl)-2-hydroxypropanoate. ATP + 2-[(2-Aminoethylcarbamoyl)methyl]-2-hydroxybutanedioate + L-2,3-Diaminopropanoate <=> AMP + Diphosphate + 2-[(L-Alanin-3-ylcarbamoyl)methyl]-3-(2-aminoethylcarbamoyl)-2-hydroxypropanoate (R12311, EC 6.3.2.55). Catalysed by 2-[(L-alanin-3-ylcarbamoyl)methyl]-3-(2-aminoethylcarbamoyl)-2-hydroxypropanoate/diaminobutyryl-citryl-ethanolamine synthase: AD006_29045.
- Thiamin monophosphate <=> Thiamine. Thiamin monophosphate + H2O <=> Thiamine + Orthophosphate (R02135, EC 3.1.3.100). Catalysed by ribosome biogenesis GTPase / thiamine phosphate phosphatase: AD006_10530.
- UDP-N-acetyl-alpha-D-glucosamine <=> UDP-2-acetamido-2,6-dideoxy-beta-L-arabino-hexos-4-ulose. UDP-N-acetyl-alpha-D-glucosamine <=> UDP-2-acetamido-2,6-dideoxy-beta-L-arabino-hexos-4-ulose + H2O (R09697, EC 4.2.1.115). Catalysed by UDP-N-acetylglucosamine 4,6-dehydratase: AD006_04900.
- 2-trans,6-trans-Farnesal <=> Farnesoic acid. 2-trans,6-trans-Farnesal + NAD+ + H2O <=> Farnesoic acid + NADH + H+ (R08146, EC 1.2.1.3). Catalysed by aldehyde dehydrogenase (NAD+): AD006_00165, AD006_00235, AD006_04150, AD006_12085, AD006_12515, AD006_19035, AD006_19645, AD006_30935.
- 3-Ureidopropionate <=> beta-Alanine. 3-Ureidopropionate + H2O <=> beta-Alanine + CO2 + Ammonia (R00905, EC 3.5.1.6). Catalysed by beta-ureidopropionase / N-carbamoyl-L-amino-acid hydrolase: AD006_07530.
- (R)-3-Ureidoisobutyrate <=> (R)-3-Amino-2-methylpropanoate. (R)-3-Ureidoisobutyrate + H2O <=> (R)-3-Amino-2-methylpropanoate + CO2 + Ammonia (R04666, EC 3.5.1.6). Catalysed by beta-ureidopropionase / N-carbamoyl-L-amino-acid hydrolase: AD006_07530.
- 5-Amino-6-(1-D-ribitylamino)uracil <=> 5-Amino-5-(4-hydroxybenzyl)-6-(D-ribitylimino)-5,6-dihydrouracil. 5-Amino-6-(1-D-ribitylamino)uracil + L-Tyrosine + S-Adenosyl-L-methionine <=> 5-Amino-5-(4-hydroxybenzyl)-6-(D-ribitylimino)-5,6-dihydrouracil + Iminoglycine + L-Methionine + 5'-Deoxyadenosine (R12161, EC 2.5.1.147). Catalysed by FO synthase: fbiC (AD006_09945).
- 5-Amino-5-(4-hydroxybenzyl)-6-(D-ribitylimino)-5,6-dihydrouracil <=> 7,8-Didemethyl-8-hydroxy-5-deazariboflavin. 5-Amino-5-(4-hydroxybenzyl)-6-(D-ribitylimino)-5,6-dihydrouracil + S-Adenosyl-L-methionine <=> 7,8-Didemethyl-8-hydroxy-5-deazariboflavin + Ammonia + L-Methionine + 5'-Deoxyadenosine (R12162, EC 4.3.1.32). Catalysed by FO synthase: fbiC.
- (2S)-Lactyl-2-diphospho-5'-guanosine + 7,8-Didemethyl-8-hydroxy-5-deazariboflavin <=> Coenzyme F420-0. 7,8-Didemethyl-8-hydroxy-5-deazariboflavin + (2S)-Lactyl-2-diphospho-5'-guanosine <=> Coenzyme F420-0 + GMP (R09398, EC 2.7.8.28). Catalysed by LPPG:FO 2-phospho-L-lactate transferase: AD006_10305.
- Coenzyme F420-0 <=> Coenzyme F420-1. Coenzyme F420-0 + GTP + L-Glutamate <=> Coenzyme F420-1 + GDP + Orthophosphate (R09399, EC 6.3.2.31). Catalysed by dehydro coenzyme F420 reductase / coenzyme F420-0:L-glutamate ligase / coenzyme F420-1:gamma-L-glutamate ligase: AD006_10310.
- Coenzyme F420-1 <=> Coenzyme F420. Coenzyme F420-1 + GTP + L-Glutamate <=> Coenzyme F420 + GDP + Orthophosphate (R09400, EC 6.3.2.34). Catalysed by dehydro coenzyme F420 reductase / coenzyme F420-0:L-glutamate ligase / coenzyme F420-1:gamma-L-glutamate ligase: AD006_10310.
- L-Threonine <=> 2-Oxobutanoate. L-Threonine <=> 2-Oxobutanoate + Ammonia (R00996, EC 4.3.1.19). Catalysed by threonine dehydratase: AD006_01620, AD006_10275.
- L-Cystathionine <=> L-Cysteine. L-Cystathionine + H2O <=> L-Cysteine + Ammonia + 2-Oxobutanoate (R01001, EC 4.4.1.1). Catalysed by cystathionine gamma-lyase: AD006_11790.
- L-Tryptophan <=> 7-Chloro-L-tryptophan. L-Tryptophan + FADH2 + Cl- + Oxygen + H+ <=> 7-Chloro-L-tryptophan + FAD + 2 H2O (R09570, EC 1.14.19.9). Catalysed by tryptophan 7-halogenase: AD006_32415.
- Ammonia <=> L-Glutamine. ATP + L-Glutamate + Ammonia <=> ADP + Orthophosphate + L-Glutamine (R00253, EC 6.3.1.2). Catalysed by glutamine synthetase: AD006_23415, AD006_23465.
- Very-long-chain acyl-CoA <=> Very-long-chain alpha-carboxyacyl-CoA. ATP + Very-long-chain acyl-CoA + HCO3- <=> ADP + Orthophosphate + Very-long-chain alpha-carboxyacyl-CoA (R13256, EC 6.4.1.-). Catalysed by acetyl-CoA/propionyl-CoA/long-chain acyl-CoA carboxylase, biotin carboxylase, biotin carboxyl carrier protein: AD006_00340, AD006_10090; propionyl-CoA/long-chain acyl-CoA carboxylase carboxyl transferase subunit: AD006_10150; acyl-CoA carboxylase epsilon subunit: AD006_10145.
- (2R)-O-Phospho-3-sulfolactate <=> (2R)-3-Sulfolactate. (2R)-O-Phospho-3-sulfolactate + H2O <=> (2R)-3-Sulfolactate + Orthophosphate (R05789, EC 3.1.3.71). Catalysed by 2-phosphosulfolactate phosphatase: AD006_11365, AD006_30100.
- (2R)-3-Sulfolactate <=> 3-Sulfopyruvate. (2R)-3-Sulfolactate + NAD+ <=> 3-Sulfopyruvate + NADH + H+ (R07136, EC 1.1.1.37). Catalysed by malate dehydrogenase: AD006_22805.
- 3-Oxopropanoate <=> Acetyl-CoA. 3-Oxopropanoate + CoA + NAD+ <=> Acetyl-CoA + CO2 + NADH + H+ (R00705, EC 1.2.1.18, 1.2.1.27). Catalysed by malonate-semialdehyde dehydrogenase (acetylating) / methylmalonate-semialdehyde dehydrogenase: AD006_18155.
- 3-Oxopropanoate <=> Acetyl-CoA. 3-Oxopropanoate + CoA + NADP+ <=> Acetyl-CoA + CO2 + NADPH + H+ (R00706, EC 1.2.1.18). Catalysed by malonate-semialdehyde dehydrogenase (acetylating) / methylmalonate-semialdehyde dehydrogenase: AD006_18155.
- O-Phospho-L-homoserine <=> L-Threonine. O-Phospho-L-homoserine + H2O <=> L-Threonine + Orthophosphate (R01466, EC 4.2.3.1). Catalysed by threonine synthase: AD006_10855, AD006_13630.
- p-Cumate <=> cis-2,3-Dihydroxy-2,3-dihydro-p-cumate. p-Cumate + Oxygen + NADH + H+ <=> cis-2,3-Dihydroxy-2,3-dihydro-p-cumate + NAD+ (R05247, EC 1.14.12.25). Catalysed by p-cumate 2,3-dioxygenase subunit alpha: AD006_28395, AD006_28765; p-cumate 2,3-dioxygenase subunit beta: AD006_28390, AD006_28760.
- cis-2,3-Dihydroxy-2,3-dihydro-p-cumate <=> 2,3-Dihydroxy-p-cumate. cis-2,3-Dihydroxy-2,3-dihydro-p-cumate + NAD+ <=> 2,3-Dihydroxy-p-cumate + NADH + H+ (R05240, EC 1.3.1.58). Catalysed by 2,3-dihydroxy-2,3-dihydro-p-cumate dehydrogenase: AD006_28380.
- 2,3-Dihydroxy-p-cumate <=> 2-Hydroxy-3-carboxy-6-oxo-7-methylocta-2,4-dienoate. 2,3-Dihydroxy-p-cumate + Oxygen <=> 2-Hydroxy-3-carboxy-6-oxo-7-methylocta-2,4-dienoate (R05248, EC 1.13.11.-). Catalysed by 2,3-dihydroxy-p-cumate/2,3-dihydroxybenzoate 3,4-dioxygenase: AD006_28375.
